Metabolic pathways - Neisseria chenwenguii (part 3 of 6)
KEGG pathway nei01100
Organism: Neisseria chenwenguii (Prokaryotes > Bacteria > Betaproteobacteria > Neisseria)
Derived from the reference map by orthology, which does not show that the pathway is active here.

[C1-unit interconversion, prokaryotes (module M00140, complete in this genome)]
1) Tetrahydrofolate <=> 5,10-Methylenetetrahydrofolate. 5,10-Methylenetetrahydrofolate + Glycine + H2O <=> Tetrahydrofolate + L-Serine (R00945, EC 2.1.2.1). Catalysed by glycine hydroxymethyltransferase: glyA (BG910_11500).
2) 5,10-Methylenetetrahydrofolate <=> 5,10-Methenyltetrahydrofolate. 5,10-Methylenetetrahydrofolate + NADP+ <=> 5,10-Methenyltetrahydrofolate + NADPH (R01220, EC 1.5.1.5). Catalysed by methylenetetrahydrofolate dehydrogenase (NADP+) / methenyltetrahydrofolate cyclohydrolase: BG910_03600.
3) 5,10-Methenyltetrahydrofolate <=> 10-Formyltetrahydrofolate. 5,10-Methenyltetrahydrofolate + H2O <=> 10-Formyltetrahydrofolate + H+ (R01655, EC 3.5.4.9). Catalysed by methylenetetrahydrofolate dehydrogenase (NADP+) / methenyltetrahydrofolate cyclohydrolase: BG910_03600.
4) 10-Formyltetrahydrofolate <=> Tetrahydrofolate. Tetrahydrofolate + Formate + ATP <=> ADP + Orthophosphate + 10-Formyltetrahydrofolate (R00943, EC 6.3.4.3). Catalysed by formate--tetrahydrofolate ligase: BG910_07745.

[Entner-Doudoroff pathway, glucose-6P => glyceraldehyde-3P + pyruvate (module M00008, complete in this genome)]
1) beta-D-Glucose 6-phosphate <=> D-Glucono-1,5-lactone 6-phosphate. Reaction R02736 (zwf), as in step 1 of module M00004.
2) D-Glucono-1,5-lactone 6-phosphate <=> 6-Phospho-D-gluconate. Reaction R02035 (pgl), as in step 2 of module M00004.
3) 6-Phospho-D-gluconate <=> 2-Dehydro-3-deoxy-6-phospho-D-gluconate. 6-Phospho-D-gluconate <=> 2-Dehydro-3-deoxy-6-phospho-D-gluconate + H2O (R02036, EC 4.2.1.12). Catalysed by phosphogluconate dehydratase: edd (BG910_00970).
4) 2-Dehydro-3-deoxy-6-phospho-D-gluconate <=> D-Glyceraldehyde 3-phosphate + Pyruvate (R05605, EC 4.1.2.14). Catalysed by 2-dehydro-3-deoxyphosphogluconate aldolase / (4S)-4-hydroxy-2-oxoglutarate aldolase: BG910_00975.

[Galactose degradation, Leloir pathway, galactose => alpha-D-glucose-1P (module M00632, complete in this genome)]
1) D-Galactose <=> alpha-D-Galactose (R10619, EC 5.1.3.3). Catalysed by aldose 1-epimerase: BG910_03625, BG910_11775.
2) alpha-D-Galactose <=> alpha-D-Galactose 1-phosphate. ATP + alpha-D-Galactose <=> ADP + alpha-D-Galactose 1-phosphate (R01092, EC 2.7.1.6). Catalysed by galactokinase: BG910_02735.
3) alpha-D-Galactose 1-phosphate + UDP-glucose <=> UDP-alpha-D-galactose + D-Glucose 1-phosphate. UDP-glucose + alpha-D-Galactose 1-phosphate <=> D-Glucose 1-phosphate + UDP-alpha-D-galactose (R00955, EC 2.7.7.12). Catalysed by UDPglucose--hexose-1-phosphate uridylyltransferase: galT (BG910_02740).
4) UDP-alpha-D-galactose <=> UDP-glucose. UDP-glucose <=> UDP-alpha-D-galactose (R00291, EC 5.1.3.2). Catalysed by UDP-glucose 4-epimerase: galE (BG910_02745).

[Leucine biosynthesis, 2-oxoisovalerate => 2-oxoisocaproate (module M00432, complete in this genome)]
1) 3-Methyl-2-oxobutanoic acid + Acetyl-CoA <=> alpha-Isopropylmalate. alpha-Isopropylmalate + CoA <=> Acetyl-CoA + 3-Methyl-2-oxobutanoic acid + H2O (R01213, EC 2.3.3.13). Catalysed by 2-isopropylmalate synthase: BG910_10265.
2) alpha-Isopropylmalate => (2R,3S)-3-Isopropylmalate. alpha-Isopropylmalate <=> 2-Isopropylmaleate + H2O (R03968, EC 4.2.1.33). Catalysed by 3-isopropylmalate/(R)-2-methylmalate dehydratase large subunit: leuC (BG910_10050); 3-isopropylmalate/(R)-2-methylmalate dehydratase small subunit: leuD (BG910_10030). Then: (2R,3S)-3-Isopropylmalate <=> 2-Isopropylmaleate + H2O (R04001, EC 4.2.1.33). Catalysed by 3-isopropylmalate/(R)-2-methylmalate dehydratase large subunit: leuC; 3-isopropylmalate/(R)-2-methylmalate dehydratase small subunit: leuD.
3) (2R,3S)-3-Isopropylmalate <=> 4-Methyl-2-oxopentanoate. (2R,3S)-3-Isopropylmalate + NAD+ <=> (2S)-2-Isopropyl-3-oxosuccinate + NADH + H+ (R04426, EC 1.1.1.85). Catalysed by 3-isopropylmalate dehydrogenase: leuB (BG910_10020). Then: 4-Methyl-2-oxopentanoate + CO2 <=> (2S)-2-Isopropyl-3-oxosuccinate (R01652). Non-enzymatic.

[Fatty acid biosynthesis, initiation (module M00082, complete in this genome)]
1) Acetyl-CoA <=> Malonyl-CoA. ATP + Acetyl-CoA + HCO3- <=> ADP + Orthophosphate + Malonyl-CoA (R00742, EC 6.4.1.2). Catalysed by acetyl-CoA carboxylase, biotin carboxylase subunit: accC (BG910_03260); acetyl-CoA carboxylase carboxyl transferase subunit alpha: BG910_11655; acetyl-CoA carboxylase carboxyl transferase subunit beta: BG910_02260; acetyl-CoA carboxylase biotin carboxyl carrier protein: accB (BG910_03255).
2) Malonyl-CoA <=> Malonyl-[acyl-carrier protein]. Malonyl-CoA + Acyl-carrier protein <=> CoA + Malonyl-[acyl-carrier protein] (R01626, EC 2.3.1.39). Catalysed by [acyl-carrier-protein] S-malonyltransferase: fabD (BG910_04210).
3) From the substrate of step 1: Acetyl-CoA <=> Acetyl-[acyl-carrier protein]. Reaction R01624. No gene is listed for this step.
4) Acetyl-[acyl-carrier protein] + Malonyl-[acyl-carrier protein] <=> Acetoacetyl-[acp]. Reaction R04355 (BG910_00335, BG910_03490, fabF), as in step 1 of module M00083.
Alternative to steps 3-4: Acetyl-CoA + Malonyl-[acyl-carrier protein] <=> Acetoacetyl-[acp]. Acetyl-CoA + Malonyl-[acyl-carrier protein] <=> Acetoacetyl-[acp] + CoA + CO2 (R10707, EC 2.3.1.180). Catalysed by 3-oxoacyl-[acyl-carrier-protein] synthase III: BG910_04200.

[dTDP-L-Rha biosynthesis, Glc-1P => dTDP-L-Rha (module M00793, complete in this genome)]
1) D-Glucose 1-phosphate <=> dTDP-glucose. dTTP + D-Glucose 1-phosphate <=> Diphosphate + dTDP-glucose (R02328, EC 2.7.7.24). Catalysed by glucose-1-phosphate thymidylyltransferase: rfbA (BG910_07075).
2) dTDP-glucose <=> dTDP-4-oxo-6-deoxy-D-glucose. dTDP-glucose <=> dTDP-4-oxo-6-deoxy-D-glucose + H2O (R06513, EC 4.2.1.46). Catalysed by dTDP-glucose 4,6-dehydratase: BG910_07080.
3) dTDP-4-oxo-6-deoxy-D-glucose <=> dTDP-4-dehydro-beta-L-rhamnose (R06514, EC 5.1.3.13). Catalysed by dTDP-4-dehydrorhamnose 3,5-epimerase: rfbC (BG910_07070).
4) dTDP-4-dehydro-beta-L-rhamnose <=> dTDP-L-rhamnose. dTDP-L-rhamnose + NADP+ <=> dTDP-4-dehydro-beta-L-rhamnose + NADPH + H+ (R02777, EC 1.1.1.133). Catalysed by dTDP-4-dehydrorhamnose reductase: rfbD (BG910_09605).

[Lipoic acid biosynthesis, plants and bacteria, octanoyl-ACP => dihydrolipoyl-E2/H (module M00881, complete in this genome)]
1) Octanoyl-[acp] <=> [Lipoyl-carrier protein E2]-N6-octanoyl-L-lysine. Octanoyl-[acp] + Lipoyl-carrier protein E2 <=> [Lipoyl-carrier protein E2]-N6-octanoyl-L-lysine + Acyl-carrier protein (R12427, EC 2.3.1.181). Catalysed by lipoyl(octanoyl) transferase: BG910_00560.
2) [Lipoyl-carrier protein E2]-N6-octanoyl-L-lysine <=> Enzyme N6-(dihydrolipoyl)lysine. [Lipoyl-carrier protein E2]-N6-octanoyl-L-lysine + [Fe-S] cluster scaffold protein carrying a [4Fe-4S]2+ cluster + 2 S-Adenosyl-L-methionine + 2 Reduced [2Fe-2S] ferredoxin + 8 H+ <=> Enzyme N6-(dihydrolipoyl)lysine + [Fe-S] cluster scaffold protein + 2 Hydrogen sulfide + 4 Fe2+ + 2 L-Methionine + 2 5'-Deoxyadenosine + 2 Oxidized [2Fe-2S] ferredoxin (R12423, EC 2.8.1.8). Catalysed by lipoyl synthase: lipA (BG910_00565).
3) From the substrate of step 1: Octanoyl-[acp] <=> [Glycine cleavage system H]-N6-octanoyl-L-lysine. Octanoyl-[acp] + Glycine cleavage system H <=> [Glycine cleavage system H]-N6-octanoyl-L-lysine + Acyl-carrier protein (R12428, EC 2.3.1.181). Catalysed by lipoyl(octanoyl) transferase: BG910_00560.
4) [Glycine cleavage system H]-N6-octanoyl-L-lysine <=> Dihydrolipoylprotein. [Glycine cleavage system H]-N6-octanoyl-L-lysine + [Fe-S] cluster scaffold protein carrying a [4Fe-4S]2+ cluster + 2 S-Adenosyl-L-methionine + 2 Reduced [2Fe-2S] ferredoxin + 8 H+ <=> Dihydrolipoylprotein + [Fe-S] cluster scaffold protein + 2 Hydrogen sulfide + 4 Fe2+ + 2 L-Methionine + 2 5'-Deoxyadenosine + 2 Oxidized [2Fe-2S] ferredoxin (R12424, EC 2.8.1.8). Catalysed by lipoyl synthase: lipA.

[Thiamine salvage pathway, HMP/HET => TMP (module M00899, complete in this genome)]
1) 5-(2-Hydroxyethyl)-4-methylthiazole <=> 4-Methyl-5-(2-phosphooxyethyl)thiazole. ATP + 5-(2-Hydroxyethyl)-4-methylthiazole <=> ADP + 4-Methyl-5-(2-phosphooxyethyl)thiazole (R04448, EC 2.7.1.50). Catalysed by hydroxyethylthiazole kinase: BG910_02730.
2) New starting compound: 4-Amino-5-hydroxymethyl-2-methylpyrimidine <=> 4-Amino-2-methyl-5-(phosphooxymethyl)pyrimidine. ATP + 4-Amino-5-hydroxymethyl-2-methylpyrimidine <=> ADP + 4-Amino-2-methyl-5-(phosphooxymethyl)pyrimidine (R03471, EC 2.7.1.49). Catalysed by hydroxymethylpyrimidine/phosphomethylpyrimidine kinase: thiD (BG910_02725).
3) 4-Amino-2-methyl-5-(phosphooxymethyl)pyrimidine <=> 4-Amino-5-hydroxymethyl-2-methylpyrimidine diphosphate. ATP + 4-Amino-2-methyl-5-(phosphooxymethyl)pyrimidine <=> ADP + 4-Amino-5-hydroxymethyl-2-methylpyrimidine diphosphate (R04509, EC 2.7.4.7). Catalysed by hydroxymethylpyrimidine/phosphomethylpyrimidine kinase: thiD.
4) 4-Amino-5-hydroxymethyl-2-methylpyrimidine diphosphate + 4-Methyl-5-(2-phosphooxyethyl)thiazole <=> Thiamin monophosphate. 4-Amino-5-hydroxymethyl-2-methylpyrimidine diphosphate + 4-Methyl-5-(2-phosphooxyethyl)thiazole <=> Diphosphate + Thiamin monophosphate (R03223, EC 2.5.1.3). Catalysed by thiamine-phosphate pyrophosphorylase: BG910_02720.

[UDP-MurNAc biosynthesis, anhMurNAc => UDP-MurNAc (module M00996, complete in this genome)]
1) 1,6-Anhydro-N-acetyl-beta-muramate <=> N-Acetylmuramic acid 6-phosphate. ATP + 1,6-Anhydro-N-acetyl-beta-muramate + H2O <=> ADP + N-Acetylmuramic acid 6-phosphate (R12755, EC 2.7.1.170). Catalysed by anhydro-N-acetylmuramic acid kinase: BG910_06810.
2) N-Acetylmuramic acid 6-phosphate <=> N-Acetylmuramate. N-Acetylmuramic acid 6-phosphate + H2O <=> N-Acetylmuramate + Orthophosphate (R11785, EC 3.1.3.105). Catalysed by N-acetyl-D-muramate 6-phosphate phosphatase: BG910_02875.
3) N-Acetylmuramate <=> N-Acetylmuramic acid alpha-1-phosphate. N-Acetylmuramate + ATP <=> N-Acetylmuramic acid alpha-1-phosphate + ADP (R11024, EC 2.7.1.221). Catalysed by N-acetylmuramate 1-kinase: BG910_06720.
4) N-Acetylmuramic acid alpha-1-phosphate <=> UDP-N-acetylmuramate. N-Acetylmuramic acid alpha-1-phosphate + UTP <=> UDP-N-acetylmuramate + Diphosphate (R11025, EC 2.7.7.99). Catalysed by N-acetyl-alpha-D-muramate 1-phosphate uridylyltransferase: BG910_03740.

[Phenylalanine biosynthesis, chorismate => phenylpyruvate => phenylalanine (module M00024, complete in this genome)]
1) Chorismate <=> Prephenate (R01715, EC 5.4.99.5). Catalysed by chorismate mutase / prephenate dehydratase: pheA (BG910_03160).
2) Prephenate <=> Phenylpyruvate. Prephenate <=> Phenylpyruvate + H2O + CO2 (R01373, EC 4.2.1.51). Catalysed by chorismate mutase / prephenate dehydratase: pheA.
3) Phenylpyruvate <=> L-Phenylalanine. L-Phenylalanine + 2-Oxoglutarate <=> Phenylpyruvate + L-Glutamate (R00694, EC 2.6.1.1, 2.6.1.57, 2.6.1.9). Catalysed by aspartate aminotransferase: BG910_02715; histidinol-phosphate aminotransferase: BG910_08490; aromatic-amino-acid transaminase: BG910_09080.

[Tyrosine biosynthesis, chorismate => HPP => tyrosine (module M00025, complete in this genome)]
1) Chorismate <=> Prephenate. Reaction R01715 (pheA), as in step 1 of module M00024.
2) Prephenate <=> 3-(4-Hydroxyphenyl)pyruvate. Prephenate + NAD+ <=> 3-(4-Hydroxyphenyl)pyruvate + CO2 + NADH + H+ (R01728, EC 1.3.1.12). Catalysed by prephenate dehydrogenase: BG910_07150.
3) 3-(4-Hydroxyphenyl)pyruvate <=> L-Tyrosine. L-Tyrosine + 2-Oxoglutarate <=> 3-(4-Hydroxyphenyl)pyruvate + L-Glutamate (R00734, EC 2.6.1.1, 2.6.1.57, 2.6.1.9). Catalysed by aspartate aminotransferase: BG910_02715; histidinol-phosphate aminotransferase: BG910_08490; aromatic-amino-acid transaminase: BG910_09080.

[Proline biosynthesis, glutamate => proline (module M00015, complete in this genome)]
1) L-Glutamate <=> L-Glutamyl 5-phosphate. ATP + L-Glutamate <=> ADP + L-Glutamyl 5-phosphate (R00239, EC 2.7.2.11). Catalysed by glutamate 5-kinase: BG910_05290.
2) L-Glutamyl 5-phosphate <=> L-Glutamate 5-semialdehyde. L-Glutamate 5-semialdehyde + Orthophosphate + NADP+ <=> L-Glutamyl 5-phosphate + NADPH + H+ (R03313, EC 1.2.1.41). Catalysed by glutamate-5-semialdehyde dehydrogenase: BG910_09595.
3) L-Glutamate 5-semialdehyde <=> (S)-1-Pyrroline-5-carboxylate. L-Glutamate 5-semialdehyde <=> (S)-1-Pyrroline-5-carboxylate + H2O (R03314). Non-enzymatic.
4) (S)-1-Pyrroline-5-carboxylate <=> L-Proline. L-Proline + NADP+ <=> (S)-1-Pyrroline-5-carboxylate + NADPH + H+ (R01251, EC 1.5.1.2). Catalysed by pyrroline-5-carboxylate reductase: BG910_05810.

[UDP-Glc biosynthesis, Glc => UDP-Glc (module M00549, complete in this genome)]
1) alpha-D-Glucose <=> alpha-D-Glucose 6-phosphate. ATP + alpha-D-Glucose <=> ADP + alpha-D-Glucose 6-phosphate (R01786, EC 2.7.1.2). Catalysed by glucokinase: BG910_00955.
2) alpha-D-Glucose 6-phosphate <=> D-Glucose 1-phosphate. D-Glucose 1-phosphate <=> alpha-D-Glucose 6-phosphate (R00959, EC 5.4.2.2). Catalysed by phosphomannomutase / phosphoglucomutase: BG910_02290.
3) D-Glucose 1-phosphate <=> UDP-glucose. UTP + D-Glucose 1-phosphate <=> Diphosphate + UDP-glucose (R00289, EC 2.7.7.9). Catalysed by UTP--glucose-1-phosphate uridylyltransferase: galU (BG910_08785).

[Phosphatidylethanolamine (PE) biosynthesis, PA => PS => PE (module M00093, complete in this genome)]
1) Phosphatidate <=> CDP-diacylglycerol. CTP + Phosphatidate <=> Diphosphate + CDP-diacylglycerol (R01799, EC 2.7.7.41). Catalysed by phosphatidate cytidylyltransferase: BG910_05240.
2) CDP-diacylglycerol <=> Phosphatidylserine. CDP-diacylglycerol + L-Serine <=> CMP + Phosphatidylserine (R01800, EC 2.7.8.8). Catalysed by CDP-diacylglycerol---serine O-phosphatidyltransferase: pssA (BG910_02635).
3) Phosphatidylserine <=> Phosphatidylethanolamine. Phosphatidylserine <=> Phosphatidylethanolamine + CO2 (R02055, EC 4.1.1.65). Catalysed by phosphatidylserine decarboxylase: BG910_00865.

[Arginine biosynthesis, ornithine => arginine (module M00844, complete in this genome)]
1) Carbamoyl phosphate + L-Ornithine <=> L-Citrulline. Carbamoyl phosphate + L-Ornithine <=> Orthophosphate + L-Citrulline (R01398, EC 2.1.3.3). Catalysed by ornithine carbamoyltransferase: BG910_01010.
2) L-Citrulline + L-Aspartate <=> N-(L-Arginino)succinate. ATP + L-Citrulline + L-Aspartate <=> AMP + Diphosphate + N-(L-Arginino)succinate (R01954, EC 6.3.4.5). Catalysed by argininosuccinate synthase: BG910_06940.
3) N-(L-Arginino)succinate <=> L-Arginine + Fumarate. N-(L-Arginino)succinate <=> Fumarate + L-Arginine (R01086, EC 4.3.2.1). Catalysed by argininosuccinate lyase: argH (BG910_02390).

[Cysteine biosynthesis, serine => cysteine (module M00021, complete in this genome)]
1) L-Serine <=> O-Acetyl-L-serine. L-Serine + Acetyl-CoA <=> O-Acetyl-L-serine + CoA (R00586, EC 2.3.1.30). Catalysed by serine O-acetyltransferase: cysE (BG910_09780).
2) O-Acetyl-L-serine + Hydrogen sulfide <=> L-Cysteine. O-Acetyl-L-serine + Hydrogen sulfide <=> L-Cysteine + Acetate (R00897, EC 2.5.1.47). Catalysed by cysteine synthase: cysK (BG910_01980).

[Glutathione biosynthesis, glutamate => glutathione (module M00118, complete in this genome)]
1) L-Glutamate <=> gamma-L-Glutamyl-L-cysteine. ATP + L-Glutamate + L-Cysteine <=> ADP + Orthophosphate + gamma-L-Glutamyl-L-cysteine (R00894, EC 6.3.2.2). Catalysed by glutamate---cysteine ligase: gshA (BG910_10055).
2) gamma-L-Glutamyl-L-cysteine <=> Glutathione. ATP + gamma-L-Glutamyl-L-cysteine + Glycine <=> ADP + Orthophosphate + Glutathione (R00497, EC 6.3.2.3). Catalysed by glutathione synthase: gshB (BG910_09850).

[Phosphate acetyltransferase-acetate kinase pathway, acetyl-CoA => acetate (module M00579, complete in this genome)]
1) Acetyl-CoA <=> Acetyl phosphate. Acetyl-CoA + Orthophosphate <=> CoA + Acetyl phosphate (R00230, EC 2.3.1.8). Catalysed by phosphate acetyltransferase: BG910_09035.
2) Acetyl phosphate <=> Acetate. ATP + Acetate <=> ADP + Acetyl phosphate (R00315, EC 2.7.2.1). Catalysed by acetate kinase: BG910_08930.

[Reductive pentose phosphate cycle (Calvin cycle) (module M00165, partly present)]
1) CO2 + D-Ribulose 1,5-bisphosphate <=> 3-Phospho-D-glycerate. Reaction R00024. No gene is listed for this step.
2) 3-Phospho-D-glycerate <=> 3-Phospho-D-glyceroyl phosphate. Reaction R01512 (pgk), as in step 3 of module M00002.
3) 3-Phospho-D-glyceroyl phosphate <=> D-Glyceraldehyde 3-phosphate. Reaction R01061 (gap), as in step 2 of module M00002.
4) D-Glyceraldehyde 3-phosphate <=> Glycerone phosphate. Reaction R01015 (BG910_03355), as in step 1 of module M00002.
5) D-Glyceraldehyde 3-phosphate + Glycerone phosphate <=> D-Fructose 1,6-bisphosphate. D-Fructose 1,6-bisphosphate <=> Glycerone phosphate + D-Glyceraldehyde 3-phosphate (R01068, EC 4.1.2.13). Catalysed by fructose-bisphosphate aldolase, class II: BG910_04060.
6) D-Fructose 1,6-bisphosphate <=> D-Fructose 6-phosphate. D-Fructose 1,6-bisphosphate + H2O <=> D-Fructose 6-phosphate + Orthophosphate (R00762, EC 3.1.3.11). Catalysed by fructose-1,6-bisphosphatase I: BG910_02275.
7) D-Fructose 6-phosphate + D-Glyceraldehyde 3-phosphate <=> D-Erythrose 4-phosphate + D-Xylulose 5-phosphate. Reaction R01067 (tkt), as in step 8 of module M00004.
8) D-Erythrose 4-phosphate + Glycerone phosphate <=> Sedoheptulose 1,7-bisphosphate. Sedoheptulose 1,7-bisphosphate <=> Glycerone phosphate + D-Erythrose 4-phosphate (R01829, EC 4.1.2.13). Catalysed by fructose-bisphosphate aldolase, class II: BG910_04060.
9) From the product of step 7: D-Erythrose 4-phosphate + D-Fructose 6-phosphate <=> Sedoheptulose 7-phosphate + D-Glyceraldehyde 3-phosphate. Reaction R08575 (tal), as in step 7 of module M00004.
10) From the product of step 8: Sedoheptulose 1,7-bisphosphate <=> Sedoheptulose 7-phosphate. Reaction R01845. No gene is listed for this step.
11) Sedoheptulose 7-phosphate + D-Glyceraldehyde 3-phosphate <=> D-Ribose 5-phosphate + D-Xylulose 5-phosphate. Reaction R01641 (tkt), as in step 6 of module M00004.
12) D-Ribose 5-phosphate <=> D-Ribulose 5-phosphate. Reaction R01056 (BG910_00890), as in step 5 of module M00004.
13) From the product of step 11: D-Xylulose 5-phosphate <=> D-Ribulose 5-phosphate. Reaction R01529 (BG910_00875), as in step 4 of module M00004.
14) D-Ribulose 5-phosphate <=> D-Ribulose 1,5-bisphosphate. Reaction R01523. No gene is listed for this step.

[KDO2-lipid A biosynthesis, Raetz pathway, LpxL-LpxM type (module M00060, partly present)]
1) UDP-N-acetyl-alpha-D-glucosamine <=> UDP-3-O-(3-hydroxytetradecanoyl)-N-acetylglucosamine. (3R)-3-Hydroxytetradecanoyl-[acyl-carrier protein] + UDP-N-acetyl-alpha-D-glucosamine <=> Acyl-carrier protein + UDP-3-O-(3-hydroxytetradecanoyl)-N-acetylglucosamine (R04567, EC 2.3.1.129). Catalysed by UDP-N-acetylglucosamine acyltransferase: BG910_05275.
2) UDP-3-O-(3-hydroxytetradecanoyl)-N-acetylglucosamine <=> UDP-3-O-(3-hydroxytetradecanoyl)-D-glucosamine. UDP-3-O-(3-hydroxytetradecanoyl)-N-acetylglucosamine + H2O <=> UDP-3-O-(3-hydroxytetradecanoyl)-D-glucosamine + Acetate (R04587, EC 3.5.1.108). Catalysed by UDP-3-O-[3-hydroxymyristoyl] N-acetylglucosamine deacetylase: BG910_05855.
3) UDP-3-O-(3-hydroxytetradecanoyl)-D-glucosamine <=> UDP-2,3-bis(3-hydroxytetradecanoyl)glucosamine. UDP-3-O-(3-hydroxytetradecanoyl)-D-glucosamine + (3R)-3-Hydroxytetradecanoyl-[acyl-carrier protein] <=> UDP-2,3-bis(3-hydroxytetradecanoyl)glucosamine + Acyl-carrier protein (R04550, EC 2.3.1.191). Catalysed by UDP-3-O-[3-hydroxymyristoyl] glucosamine N-acyltransferase: lpxD (BG910_05265).
4) UDP-2,3-bis(3-hydroxytetradecanoyl)glucosamine <=> Lipid X. UDP-2,3-bis(3-hydroxytetradecanoyl)glucosamine + H2O <=> UMP + Lipid X (R04549, EC 3.6.1.54). Catalysed by UDP-2,3-diacylglucosamine hydrolase: lpxH (BG910_09155).
5) UDP-2,3-bis(3-hydroxytetradecanoyl)glucosamine + Lipid X <=> Lipid A disaccharide. UDP-2,3-bis(3-hydroxytetradecanoyl)glucosamine + Lipid X <=> UDP + Lipid A disaccharide (R04606, EC 2.4.1.182). Catalysed by lipid-A-disaccharide synthase: BG910_03685.
6) Lipid A disaccharide <=> 2,3,2'3'-Tetrakis(3-hydroxytetradecanoyl)-D-glucosaminyl-1,6-beta-D-glucosamine 1,4'-bisphosphate. ATP + Lipid A disaccharide <=> ADP + 2,3,2'3'-Tetrakis(3-hydroxytetradecanoyl)-D-glucosaminyl-1,6-beta-D-glucosamine 1,4'-bisphosphate (R04657, EC 2.7.1.130). Catalysed by tetraacyldisaccharide 4'-kinase: BG910_02605.
7) 2,3,2'3'-Tetrakis(3-hydroxytetradecanoyl)-D-glucosaminyl-1,6-beta-D-glucosamine 1,4'-bisphosphate <=> 3-Deoxy-D-manno-octulosonyl-lipid IV(A). 2,3,2'3'-Tetrakis(3-hydroxytetradecanoyl)-D-glucosaminyl-1,6-beta-D-glucosamine 1,4'-bisphosphate + CMP-3-deoxy-D-manno-octulosonate <=> 3-Deoxy-D-manno-octulosonyl-lipid IV(A) + CMP (R04658, EC 2.4.99.12). Catalysed by 3-deoxy-D-manno-octulosonic-acid transferase: BG910_04630.
8) 3-Deoxy-D-manno-octulosonyl-lipid IV(A) <=> KDO2-lipid IVA. 3-Deoxy-D-manno-octulosonyl-lipid IV(A) + CMP-3-deoxy-D-manno-octulosonate <=> KDO2-lipid IVA + CMP (R05074, EC 2.4.99.13). Catalysed by 3-deoxy-D-manno-octulosonic-acid transferase: BG910_04630.
9) KDO2-lipid IVA <=> Lauroyl-KDO2-lipid IV(A). Dodecanoyl-[acyl-carrier protein] + KDO2-lipid IVA <=> Lauroyl-KDO2-lipid IV(A) + Acyl-carrier protein (R05146, EC 2.3.1.241). Catalysed by Kdo2-lipid IVA lauroyltransferase/acyltransferase: BG910_03710, BG910_09785.
10) Lauroyl-KDO2-lipid IV(A) <=> KDO2-lipid A. Reaction R05075. No gene is listed for this step.

[Riboflavin biosynthesis, plants and bacteria, GTP => riboflavin/FMN/FAD (module M00125, partly present)]
1) GTP <=> 2,5-Diamino-6-(5-phospho-D-ribosylamino)pyrimidin-4(3H)-one. GTP + 4 H2O <=> Formate + 2,5-Diamino-6-(5-phospho-D-ribosylamino)pyrimidin-4(3H)-one + 2 Orthophosphate (R00425, EC 3.5.4.25). Catalysed by GTP cyclohydrolase II: ribA (BG910_10670); 3,4-dihydroxy 2-butanone 4-phosphate synthase / GTP cyclohydrolase II: ribB (BG910_00780).
2) 2,5-Diamino-6-(5-phospho-D-ribosylamino)pyrimidin-4(3H)-one <=> 5-Amino-6-(5'-phosphoribosylamino)uracil. 2,5-Diamino-6-(5-phospho-D-ribosylamino)pyrimidin-4(3H)-one + H2O <=> 5-Amino-6-(5'-phosphoribosylamino)uracil + Ammonia (R03459, EC 3.5.4.26). Catalysed by diaminohydroxyphosphoribosylaminopyrimidine deaminase / 5-amino-6-(5-phosphoribosylamino)uracil reductase: ribD (BG910_02990).
3) 5-Amino-6-(5'-phosphoribosylamino)uracil <=> 5-Amino-6-(5'-phospho-D-ribitylamino)uracil. 5-Amino-6-(5'-phospho-D-ribitylamino)uracil + NADP+ <=> 5-Amino-6-(5'-phosphoribosylamino)uracil + NADPH + H+ (R03458, EC 1.1.1.193). Catalysed by diaminohydroxyphosphoribosylaminopyrimidine deaminase / 5-amino-6-(5-phosphoribosylamino)uracil reductase: ribD.
4) 5-Amino-6-(5'-phospho-D-ribitylamino)uracil <=> 5-Amino-6-(1-D-ribitylamino)uracil. Reaction R07280. No gene is listed for this step.
5) New starting compound: D-Ribulose 5-phosphate <=> L-3,4-Dihydroxybutan-2-one 4-phosphate. D-Ribulose 5-phosphate <=> L-3,4-Dihydroxybutan-2-one 4-phosphate + Formate (R07281, EC 4.1.99.12). Catalysed by 3,4-dihydroxy 2-butanone 4-phosphate synthase / GTP cyclohydrolase II: ribB.
6) 5-Amino-6-(1-D-ribitylamino)uracil + L-3,4-Dihydroxybutan-2-one 4-phosphate <=> 6,7-Dimethyl-8-(D-ribityl)lumazine. 5-Amino-6-(1-D-ribitylamino)uracil + L-3,4-Dihydroxybutan-2-one 4-phosphate <=> 6,7-Dimethyl-8-(D-ribityl)lumazine + 2 H2O + Orthophosphate (R04457, EC 2.5.1.78). Catalysed by 6,7-dimethyl-8-ribityllumazine synthase: BG910_11175.
7) 6,7-Dimethyl-8-(D-ribityl)lumazine <=> Riboflavin. 2 6,7-Dimethyl-8-(D-ribityl)lumazine <=> Riboflavin + 5-Amino-6-(1-D-ribitylamino)uracil (R00066, EC 2.5.1.9). Catalysed by riboflavin synthase: BG910_00540.
8) Riboflavin <=> FMN. ATP + Riboflavin <=> ADP + FMN (R00549, EC 2.7.1.26). Catalysed by riboflavin kinase / FMN adenylyltransferase: ribF (BG910_04320).
9) FMN <=> FAD. ATP + FMN <=> Diphosphate + FAD (R00161, EC 2.7.7.2). Catalysed by riboflavin kinase / FMN adenylyltransferase: ribF.

[Methionine biosynthesis, aspartate => homoserine => methionine (module M00017, partly present)]
1) L-Aspartate <=> 4-Phospho-L-aspartate. Reaction R00480 (BG910_11400), as in step 1 of module M00016.
2) 4-Phospho-L-aspartate <=> L-Aspartate 4-semialdehyde. Reaction R02291 (asd), as in step 2 of module M00016.
3) L-Aspartate 4-semialdehyde <=> L-Homoserine. Reaction R01773 (BG910_00300), as in step 3 of module M00018. Alternatively: Reaction R01775 (BG910_00300), as in step 3 of module M00018.
4) L-Homoserine <=> O-Succinyl-L-homoserine. Succinyl-CoA + L-Homoserine <=> CoA + O-Succinyl-L-homoserine (R01777, EC 2.3.1.46). Catalysed by homoserine O-acetyltransferase/O-succinyltransferase: BG910_09450.
5) O-Succinyl-L-homoserine <=> L-Cystathionine. O-Succinyl-L-homoserine + L-Cysteine <=> L-Cystathionine + Succinate (R03260, EC 2.5.1.48). Catalysed by cystathionine gamma-synthase: BG910_02130.
6) From the product of step 3: L-Homoserine <=> O-Phospho-L-homoserine. Reaction R01771 (thrB), as in step 4 of module M00018.
7) O-Phospho-L-homoserine <=> L-Cystathionine. Reaction R13363. No gene is listed for this step.
8) L-Cystathionine <=> L-Homocysteine. Reaction R01286. No gene is listed for this step.
9) L-Homocysteine <=> L-Methionine. 5-Methyltetrahydropteroyltri-L-glutamate + L-Homocysteine <=> Tetrahydropteroyltri-L-glutamate + L-Methionine (R04405, EC 2.1.1.14). Catalysed by 5-methyltetrahydropteroyltriglutamate--homocysteine methyltransferase: BG910_02430.

[C5 isoprenoid biosynthesis, non-mevalonate pathway (module M00096, partly present)]
1) D-Glyceraldehyde 3-phosphate + Pyruvate <=> 1-Deoxy-D-xylulose 5-phosphate. Pyruvate + D-Glyceraldehyde 3-phosphate <=> 1-Deoxy-D-xylulose 5-phosphate + CO2 (R05636, EC 2.2.1.7). Catalysed by 1-deoxy-D-xylulose-5-phosphate synthase: BG910_03965.
2) 1-Deoxy-D-xylulose 5-phosphate <=> 2-C-Methyl-D-erythritol 4-phosphate. 2-C-Methyl-D-erythritol 4-phosphate + NADP+ <=> 1-Deoxy-D-xylulose 5-phosphate + NADPH + H+ (R05688, EC 1.1.1.267). Catalysed by 1-deoxy-D-xylulose-5-phosphate reductoisomerase: BG910_05245.
3) 2-C-Methyl-D-erythritol 4-phosphate <=> 4-(Cytidine 5'-diphospho)-2-C-methyl-D-erythritol. 2-C-Methyl-D-erythritol 4-phosphate + CTP <=> 4-(Cytidine 5'-diphospho)-2-C-methyl-D-erythritol + Diphosphate (R05633, EC 2.7.7.60). Catalysed by 2-C-methyl-D-erythritol 4-phosphate cytidylyltransferase: BG910_00900.
4) 4-(Cytidine 5'-diphospho)-2-C-methyl-D-erythritol <=> 2-Phospho-4-(cytidine 5'-diphospho)-2-C-methyl-D-erythritol. 4-(Cytidine 5'-diphospho)-2-C-methyl-D-erythritol + ATP <=> 2-Phospho-4-(cytidine 5'-diphospho)-2-C-methyl-D-erythritol + ADP (R05634, EC 2.7.1.148). Catalysed by 4-diphosphocytidyl-2-C-methyl-D-erythritol kinase: BG910_10740.
5) 2-Phospho-4-(cytidine 5'-diphospho)-2-C-methyl-D-erythritol <=> 2-C-Methyl-D-erythritol 2,4-cyclodiphosphate. 2-Phospho-4-(cytidine 5'-diphospho)-2-C-methyl-D-erythritol <=> 2-C-Methyl-D-erythritol 2,4-cyclodiphosphate + CMP (R05637, EC 4.6.1.12). Catalysed by 2-C-methyl-D-erythritol 2,4-cyclodiphosphate synthase: BG910_00895.
6) 2-C-Methyl-D-erythritol 2,4-cyclodiphosphate <=> 1-Hydroxy-2-methyl-2-butenyl 4-diphosphate. 2-C-Methyl-D-erythritol 2,4-cyclodiphosphate + 2 Reduced ferredoxin <=> 1-Hydroxy-2-methyl-2-butenyl 4-diphosphate + H2O + 2 Oxidized ferredoxin (R08689, EC 1.17.7.1). Catalysed by (E)-4-hydroxy-3-methylbut-2-enyl-diphosphate synthase: BG910_11885. Alternatively: 1-Hydroxy-2-methyl-2-butenyl 4-diphosphate + H2O + Oxidized flavodoxin <=> 2-C-Methyl-D-erythritol 2,4-cyclodiphosphate + Reduced flavodoxin (R10859, EC 1.17.7.3). Catalysed by (E)-4-hydroxy-3-methylbut-2-enyl-diphosphate synthase: BG910_11885.
7) 1-Hydroxy-2-methyl-2-butenyl 4-diphosphate <=> Isopentenyl diphosphate. 1-Hydroxy-2-methyl-2-butenyl 4-diphosphate + 2 Reduced ferredoxin + 2 H+ <=> Isopentenyl diphosphate + 2 Oxidized ferredoxin + H2O (R05884, EC 1.17.7.4). Catalysed by 4-hydroxy-3-methylbut-2-en-1-yl diphosphate reductase: BG910_03560.
8) Isopentenyl diphosphate <=> Dimethylallyl diphosphate. Reaction R01123. No gene is listed for this step.

[Reductive citrate cycle (Arnon-Buchanan cycle) (module M00173, partly present)]
1) Acetyl-CoA <=> Pyruvate. Reaction R01196 or R10866. No gene is listed for this step.
2) Pyruvate <=> Phosphoenolpyruvate. ATP + Pyruvate + H2O <=> AMP + Phosphoenolpyruvate + Orthophosphate (R00199, EC 2.7.9.2). Catalysed by pyruvate, water dikinase: BG910_09260.
3) Phosphoenolpyruvate <=> Oxaloacetate. Orthophosphate + Oxaloacetate <=> H2O + Phosphoenolpyruvate + CO2 (R00345, EC 4.1.1.31). Catalysed by phosphoenolpyruvate carboxylase: BG910_04590.
4) Oxaloacetate <=> (S)-Malate. Reaction R00342. No gene is listed for this step.
5) (S)-Malate <=> Fumarate. Reaction R01082 (BG910_11300), as in step 9 of module M00009.
6) Fumarate <=> Succinate. Reaction R02164 (sdhA, sdhB, sdhC, sdhD), as in step 8 of module M00009.
7) Succinate <=> Succinyl-CoA. Reaction R00405 (BG910_01905, BG910_01910), as in step 7 of module M00009.
8) Succinyl-CoA <=> 2-Oxoglutarate. Reaction R01197. No gene is listed for this step.
9) 2-Oxoglutarate <=> Isocitrate. Reaction R00267 (BG910_02305), as in step 3 of module M00009.
10) Isocitrate <=> cis-Aconitate. Reaction R01900 (acnB), as in step 2 of module M00009.
11) cis-Aconitate <=> Citrate. Reaction R01325 (acnB), as in step 2 of module M00009.
12) Citrate <=> (3S)-Citryl-CoA. Reaction R01322. No gene is listed for this step.
13) (3S)-Citryl-CoA <=> Oxaloacetate + Acetyl-CoA. Reaction R00354. No gene is listed for this step.

[Ubiquinone biosynthesis, O2-independent, prokaryotes, chorismate (+ polyprenyl-PP) => ubiquinol (module M00989, partly present)]
1) Chorismate <=> 4-Hydroxybenzoate. Reaction R01302. No gene is listed for this step.
2) 4-Hydroxybenzoate + all-trans-Polyprenyl diphosphate <=> 4-Hydroxy-3-polyprenylbenzoate. all-trans-Polyprenyl diphosphate + 4-Hydroxybenzoate <=> 4-Hydroxy-3-polyprenylbenzoate + Diphosphate (R05000, EC 2.5.1.39). Catalysed by 4-hydroxybenzoate polyprenyltransferase: BG910_10920.
3) 4-Hydroxy-3-polyprenylbenzoate <=> 2-Polyprenylphenol. 2-Polyprenylphenol + CO2 <=> 4-Hydroxy-3-polyprenylbenzoate (R04985, EC 4.1.1.98). Catalysed by 4-hydroxy-3-polyprenylbenzoate decarboxylase: BG910_08720; flavin prenyltransferase: BG910_03430.
